Biosynthesis of amino acids - Desulfosarcina sp. BuS5
KEGG pathway desb01230
Organism: Desulfosarcina sp. BuS5 (Prokaryotes > Bacteria > Thermodesulfobacteriota > Desulfosarcina)
Derived from the reference map by orthology, which does not show that the pathway is active here.
Class: Pathway map

[Reactions]
  (S)-2-Acetolactate <=> 3-Hydroxy-3-methyl-2-oxobutanoic acid (R05071, EC 1.1.1.86). Catalysed by ketol-acid reductoisomerase: BuS5_03246.
  3-Hydroxy-3-methyl-2-oxobutanoic acid => (R)-2,3-Dihydroxy-3-methylbutanoate. (R)-2,3-Dihydroxy-3-methylbutanoate + NADP+ <=> 3-Hydroxy-3-methyl-2-oxobutanoic acid + NADPH + H+ (R04440, EC 1.1.1.86). Catalysed by ketol-acid reductoisomerase: BuS5_03246.
  (S)-2-Aceto-2-hydroxybutanoate <=> (R)-3-Hydroxy-3-methyl-2-oxopentanoate (R05069, EC 1.1.1.86). Catalysed by ketol-acid reductoisomerase: BuS5_03246.
  (R)-3-Hydroxy-3-methyl-2-oxopentanoate => (R)-2,3-Dihydroxy-3-methylpentanoate. (R)-2,3-Dihydroxy-3-methylpentanoate + NADP+ <=> (R)-3-Hydroxy-3-methyl-2-oxopentanoate + NADPH + H+ (R05068, EC 1.1.1.86). Catalysed by ketol-acid reductoisomerase: BuS5_03246.
  L-Citrulline + L-Aspartate => N-(L-Arginino)succinate. ATP + L-Citrulline + L-Aspartate <=> AMP + Diphosphate + N-(L-Arginino)succinate (R01954, EC 6.3.4.5). Catalysed by argininosuccinate synthase: BuS5_01458.
  D-Glyceraldehyde 3-phosphate <=> 3-Phospho-D-glyceroyl phosphate. D-Glyceraldehyde 3-phosphate + Orthophosphate + NAD+ <=> 3-Phospho-D-glyceroyl phosphate + NADH + H+ (R01061, EC 1.2.1.12). Catalysed by glyceraldehyde 3-phosphate dehydrogenase (phosphorylating): BuS5_02649.
  Phosphoenolpyruvate => Pyruvate. ATP + Pyruvate <=> ADP + Phosphoenolpyruvate (R00200, EC 2.7.1.40). Catalysed by pyruvate kinase: BuS5_01924.
  L-Methionine => S-Adenosyl-L-methionine. Orthophosphate + Diphosphate + S-Adenosyl-L-methionine <=> ATP + L-Methionine + H2O (R00177, EC 2.5.1.6). Catalysed by S-adenosylmethionine synthetase: BuS5_01532.
  Indoleglycerol phosphate => L-Tryptophan. L-Serine + Indoleglycerol phosphate <=> L-Tryptophan + D-Glyceraldehyde 3-phosphate + H2O (R02722, EC 4.2.1.20). Catalysed by tryptophan synthase beta chain: BuS5_01497.
  D-Erythrose 4-phosphate + D-Fructose 6-phosphate <=> Sedoheptulose 7-phosphate + D-Glyceraldehyde 3-phosphate. Sedoheptulose 7-phosphate + D-Glyceraldehyde 3-phosphate <=> D-Erythrose 4-phosphate + D-Fructose 6-phosphate (R08575, EC 2.2.1.2). Catalysed by transaldolase: BuS5_01495.
  D-erythro-3-Methylmalate => 2-Oxobutanoate. 2-Oxobutanoate + CO2 + NADH + H+ <=> D-erythro-3-Methylmalate + NAD+ (R00994, EC 1.1.1.85). Catalysed by 3-isopropylmalate dehydrogenase: BuS5_02301.
  5-Phospho-alpha-D-ribose 1-diphosphate => 1-(5-Phospho-D-ribosyl)-ATP. 1-(5-Phospho-D-ribosyl)-ATP + Diphosphate <=> ATP + 5-Phospho-alpha-D-ribose 1-diphosphate (R01071, EC 2.4.2.17). Catalysed by ATP phosphoribosyltransferase: BuS5_02537.
  N-(5'-Phospho-D-1'-ribulosylformimino)-5-amino-1-(5''-phospho-D-ribosyl)-4-imidazolecarboxamide => D-erythro-1-(Imidazol-4-yl)glycerol 3-phosphate. N-(5'-Phospho-D-1'-ribulosylformimino)-5-amino-1-(5''-phospho-D-ribosyl)-4-imidazolecarboxamide + L-Glutamine <=> D-erythro-1-(Imidazol-4-yl)glycerol 3-phosphate + 1-(5'-Phosphoribosyl)-5-amino-4-imidazolecarboxamide + L-Glutamate (R04558, EC 4.3.2.10). Catalysed by imidazole glycerol-phosphate synthase subunit HisF: BuS5_00709.
  (2R,3S)-3-Isopropylmalate => 4-Methyl-2-oxopentanoate. (2R,3S)-3-Isopropylmalate + NAD+ <=> 4-Methyl-2-oxopentanoate + CO2 + NADH + H+ (R10052, EC 1.1.1.85). Catalysed by 3-isopropylmalate dehydrogenase: BuS5_02301.
  L-Aspartate => L-Asparagine. ATP + L-Aspartate + L-Glutamine + H2O <=> AMP + Diphosphate + L-Asparagine + L-Glutamate (R00578, EC 6.3.5.4). Catalysed by asparagine synthase (glutamine-hydrolysing): BuS5_00147.
  L-Glutamate => L-Glutamine. ATP + L-Glutamate + Ammonia <=> ADP + Orthophosphate + L-Glutamine (R00253, EC 6.3.1.2). Catalysed by glutamine synthetase: BuS5_02696.
